Cardiolipin Biosynthesis CL(15:0/i-15:0/17:0/24:0) (SMP0222884)

Organism: Homo sapiens
Category: Metabolite Pathway / Metabolic

Description:
Cardiolipin (CL) is an important component of the inner mitochondrial membrane where it constitutes about 20% of the total lipid composition. It is essential for the optimal function of numerous enzymes that are involved in mitochondrial energy metabolism (Wikipedia). Cardiolipin biosynthesis occurs mainly in the mitochondria, but there also exists an alternative synthesis route for CDP-diacylglycerol that takes place in the endoplasmic reticulum. This second route may supplement this pathway. All membrane-localized enzymes are coloured dark green in the image. First, dihydroxyacetone phosphate (or glycerone phosphate) from glycolysis is used by the cytosolic enzyme glycerol-3-phosphate dehydrogenase [NAD(+)] to synthesize sn-glycerol 3-phosphate. Second, the mitochondrial outer membrane enzyme glycerol-3-phosphate acyltransferase esterifies an acyl-group to the sn-1 position of sn-glycerol 3-phosphate to form 1-acyl-sn-glycerol 3-phosphate (lysophosphatidic acid or LPA). Third, the enzyme 1-acyl-sn-glycerol-3-phosphate acyltransferase converts LPA into phosphatidic acid (PA or 1,2-diacyl-sn-glycerol 3-phosphate) by esterifying an acyl-group to the sn-2 position of the glycerol backbone. PA is then transferred to the inner mitochondrial membrane to continue cardiolipin synthesis. Fourth, magnesium-dependent phosphatidate cytidylyltransferase catalyzes the conversion of PA into CDP-diacylglycerol. Fifth, CDP-diacylglycerol--glycerol-3-phosphate 3-phosphatidyltransferase synthesizes phosphatidylglycerophosphate (PGP). Sixth, phosphatidylglycerophosphatase and protein-tyrosine phosphatase dephosphorylates PGP to form phosphatidylglycerol (PG). Last, cardiolipin synthase catalyzes the synthesis of cardiolipin by transferring a phosphatidyl group from a second CDP-diacylglycerol to PG. It requires a divalent metal cation cofactor.

Reactions among these elements:
1. Dihydroxyacetone phosphate + NADH => Glycerol 3-phosphate + NAD; enzyme: Glycerol-3-phosphate dehydrogenase [NAD(+)], cytoplasmic (GPD1)
2. CDP-DG(15:0/15:0) + Glycerol 3-phosphate => PGP(15:0/15:0) + Cytidine monophosphate; enzyme: CDP-diacylglycerol--glycerol-3-phosphate 3-phosphatidyltransferase, mitochondrial

Proteins:
Glycerol-3-phosphate dehydrogenase [NAD(+)], cytoplasmic (GPD1, P21695); 1-Acyl-sn-glycerol-3-phosphate acyltransferase epsilon (AGPAT5, Q9NUQ2); Phosphatidate cytidylyltransferase 2 (CDS2, O95674); CDP-diacylglycerol--glycerol-3-phosphate 3-phosphatidyltransferase, mitochondrial (PGS1, Q32NB8); Phosphatidylglycerophosphatase and protein-tyrosine phosphatase 1 (PTPMT1, Q8WUK0); Cardiolipin synthase (CRLS1, Q9UJA2); Glycerol-3-phosphate acyltransferase

Genes in the diagram:
GPAM

Metabolites:
CDP-DG(15:0/15:0); Coenzyme A; Cytidine monophosphate; Cytidine triphosphate; Dihydroxyacetone phosphate; Glycerol 3-phosphate; Hydrogen Ion; LysoPA(15:0/0:0); NAD; NADH; Oleoyl-CoA; PA(15:0/15:0); PG(16:0/16:0); PGP(15:0/15:0); Phosphate; Pyrophosphate; Tetradecanoyl-CoA ; Water

References:
PMID 16678169, PMID 21173190, PMID 22409430, PMID 18238778, PMID 24549054, PMID 7772607, PMID 14702039, PMID 17974005